Threonine and Lysine Metabolism in an organism or community that the file does not name
Subsystem of GCF_001421785 (apachecolab/GEM-Generation-Pipeline), a genome-scale metabolic model of an organism or community that the file does not name. It holds 16 reactions and 20 genes.
The model file names no subsystems; reactions are grouped by the subsystem or pathway that their identifiers have in BiGG, VMH, KEGG or MetaCyc, so a group may be only a fragment of its pathway.

1. Aspartate kinase, EC 2.7.2.4
   L-Aspartate + ATP <=> 4-Phospho-L-aspartate + ADP  (cytosol)
   Genes: WP_056421608.1
   Rhea 23776, 23777; KEGG R00480; MetaNetX MNXR96085

2. Aspartate-semialdehyde dehydrogenase, EC 1.2.1.11
   L-Aspartate 4-semialdehyde + Nicotinamide adenine dinucleotide phosphate + Phosphate <=> 4-Phospho-L-aspartate + H+ + Nicotinamide adenine dinucleotide phosphate - reduced  (cytosol)
   Genes: WP_056424102.1
   Rhea 24284, 24285; KEGG R02291; MetaNetX MNXR96039

3. L-allo-threonine dehydrogenase, EC 1.1.1.381
   L-Allo-threonine + Nicotinamide adenine dinucleotide phosphate <=> L-2-Amino-3-oxobutanoate + H+ + Nicotinamide adenine dinucleotide phosphate - reduced  (cytosol)
   Genes: WP_056429119.1
   Rhea 30055, 30056; KEGG R10851; MetaNetX MNXR96121

4. Homoserine dehydrogenase (NADPH), EC 1.1.1.3
   L-Homoserine + Nicotinamide adenine dinucleotide phosphate <=> L-Aspartate 4-semialdehyde + H+ + Nicotinamide adenine dinucleotide phosphate - reduced  (cytosol)
   Genes: WP_056422744.1
   Rhea 15761, 15762; KEGG R01775; MetaNetX MNXR100734

5. Dihydrodipicolinate synthase
   L-Aspartate 4-semialdehyde + Pyruvate => 2,3-Dihydrodipicolinate + 2 H2O + H+  (cytosol)
   Genes: WP_056422417.1 or WP_056424470.1
   Rhea 14845, 14846; MetaNetX MNXR125801

6. Dihydrodipicolinate reductase (NADPH), EC 1.3.1.26
   2,3-Dihydrodipicolinate + H+ + Nicotinamide adenine dinucleotide phosphate - reduced => Nicotinamide adenine dinucleotide phosphate + 2,3,4,5-Tetrahydrodipicolinate  (cytosol)
   Genes: WP_056421938.1
   MetaNetX MNXR134418

7. Tetrahydrodipicolinate succinylase, EC 2.3.1.117
   H2O + Succinyl-CoA + 2,3,4,5-Tetrahydrodipicolinate => Coenzyme A + N-Succinyl-2-L-amino-6-oxoheptanedioate  (cytosol)
   Genes: WP_056428855.1
   Rhea 17325, 17326; KEGG R04365; MetaNetX MNXR104806

8. Succinyldiaminopimelate transaminase, EC 2.6.1.17
   2-Oxoglutarate + N-Succinyl-LL-2,6-diaminoheptanedioate <=> L-Glutamate + N-Succinyl-2-L-amino-6-oxoheptanedioate  (cytosol)
   Genes: WP_235523973.1
   Rhea 11960, 11961; KEGG R04475; MetaNetX MNXR104301

9. Homoserine kinase, EC 2.7.1.39
   ATP + L-Homoserine => ADP + H+ + O-Phospho-L-homoserine  (cytosol)
   Genes: WP_056422444.1
   Rhea 13985, 13986; KEGG R01771; MetaNetX MNXR100737

10. Threonine synthase, EC 4.2.3.1
   H2O + O-Phospho-L-homoserine => Phosphate + L-Threonine  (cytosol)
   Genes: WP_056421575.1 or WP_235524119.1
   Rhea 10840, 10841; KEGG R01466; MetaNetX MNXR104846

11. Threonine aldolase, EC 4.1.2.48, 4.1.2.5
   L-Threonine => Acetaldehyde + Glycine  (cytosol)
   Genes: WP_056421943.1 or WP_056423066.1
   Rhea 19625, 19626; KEGG R00751; MetaNetX MNXR104833

12. Succinyl-diaminopimelate desuccinylase, EC 3.5.1.18
   H2O + N-Succinyl-LL-2,6-diaminoheptanedioate => LL-2,6-Diaminoheptanedioate + Succinate  (cytosol)
   Genes: WP_056422127.1 or WP_235524138.1
   Rhea 22608, 22609; KEGG R02734; MetaNetX MNXR104300

13. Diaminopimelate epimerase, EC 5.1.1.7
   LL-2,6-Diaminoheptanedioate <=> Meso-2,6-Diaminoheptanedioate  (cytosol)
   Genes: WP_056428352.1
   Rhea 15393, 15394; KEGG R02735; MetaNetX MNXR97143

14. Diaminopimelate decarboxylase, EC 4.1.1.20
   Meso-2,6-Diaminoheptanedioate + H+ => CO2 + L-Lysine  (cytosol)
   Genes: WP_056421635.1 or WP_056423981.1
   Rhea 15101, 15102; KEGG R00451; MetaNetX MNXR97141

15. Lysine decarboxylase, EC 4.1.1.18
   H+ + L-Lysine => 1,5-Diaminopentane + CO2  (cytosol)
   Genes: WP_056421666.1
   Rhea 22352, 22353; KEGG R00462; MetaNetX MNXR101256

16. L-allo-Threonine Aldolase
   L-Allo-threonine => Acetaldehyde + Glycine  (cytosol)
   Genes: WP_056421943.1 or WP_056423066.1